Toluene degradation - Klebsiella pneumoniae subsp. pneumoniae ATCC 43816 KPPR1
KEGG pathway kpt00623
Organism: Klebsiella pneumoniae subsp. pneumoniae ATCC 43816 KPPR1 (Prokaryotes > Bacteria > Enterobacteria > Klebsiella)
Genes are placed on KEGG's reference pathway by orthology. The organism may not use every step.
Class: Metabolism > Xenobiotics biodegradation and metabolism

[Toluene degradation, toluene => benzoate (module M00538, partly present)]
(1) Toluene => Benzyl alcohol. Reaction R02550. No gene is listed for this step.
(2) Benzyl alcohol => Benzaldehyde. Benzyl alcohol + NAD+ <=> Benzaldehyde + NADH + H+ (R01763, EC 1.1.1.90). Catalysed by aryl-alcohol dehydrogenase: xylB (VK055_0533).
(3) Benzaldehyde => Benzoate. Benzaldehyde + NAD+ + H2O <=> Benzoate + NADH + H+ (R01419, EC 1.2.1.28). Catalysed by benzaldehyde dehydrogenase (NAD): VK055_0562.

[Further reactions]
* 3-Hydroxybenzaldehyde => 3-Hydroxybenzoate. 3-Hydroxybenzaldehyde + NAD+ + H2O <=> 3-Hydroxybenzoate + NADH + H+ (R07667, EC 1.2.1.28). Catalysed by benzaldehyde dehydrogenase (NAD): VK055_0562.
* 4-Hydroxybenzaldehyde => 4-Hydroxybenzoate. 4-Hydroxybenzaldehyde + NAD+ + H2O <=> 4-Hydroxybenzoate + NADH + H+ (R01293, EC 1.2.1.28). Catalysed by benzaldehyde dehydrogenase (NAD): VK055_0562.
* 4-Methylcatechol => 3-Methyl-cis,cis-hexadienedioate. 4-Methylcatechol + Oxygen <=> 3-Methyl-cis,cis-hexadienedioate (R05299, EC 1.13.11.1). Catalysed by catechol 1,2-dioxygenase: catA (VK055_0610).
* 3-Methyl-cis,cis-hexadienedioate => 4-Methylmuconolactone. 4-Methylmuconolactone <=> 3-Methyl-cis,cis-hexadienedioate (R05300, EC 5.5.1.1). Catalysed by muconate cycloisomerase: catB (VK055_0608).
* 3-Methyl-cis,cis-hexadienedioate <=> 3-Methylmuconolactone (R09229, EC 5.5.1.1). Catalysed by muconate cycloisomerase: catB.
* 3-Chloro-2-methyldienelactone => 3-Chloro-2-methylmaleylacetate. 3-Chloro-2-methyldienelactone + H2O <=> 3-Chloro-2-methylmaleylacetate (R09220, EC 3.1.1.45). Catalysed by carboxymethylenebutenolidase: VK055_3150.
* 2-Chloro-5-methyl-cis-dienelactone => 2-Chloro-5-methylmaleylacetate. 2-Chloro-5-methyl-cis-dienelactone + H2O <=> 2-Chloro-5-methylmaleylacetate (R09222, EC 3.1.1.45). Catalysed by carboxymethylenebutenolidase: VK055_3150.
